Cardiolipin Biosynthesis CL(15:0/i-22:0/24:0/a-25:0) (SMP0205640)

Organism: Homo sapiens
Category: Metabolite Pathway / Metabolic

Description:
Cardiolipin (CL) is an important component of the inner mitochondrial membrane where it constitutes about 20% of the total lipid composition. It is essential for the optimal function of numerous enzymes that are involved in mitochondrial energy metabolism (Wikipedia). Cardiolipin biosynthesis occurs mainly in the mitochondria, but there also exists an alternative synthesis route for CDP-diacylglycerol that takes place in the endoplasmic reticulum. This second route may supplement this pathway. All membrane-localized enzymes are coloured dark green in the image. First, dihydroxyacetone phosphate (or glycerone phosphate) from glycolysis is used by the cytosolic enzyme glycerol-3-phosphate dehydrogenase [NAD(+)] to synthesize sn-glycerol 3-phosphate. Second, the mitochondrial outer membrane enzyme glycerol-3-phosphate acyltransferase esterifies an acyl-group to the sn-1 position of sn-glycerol 3-phosphate to form 1-acyl-sn-glycerol 3-phosphate (lysophosphatidic acid or LPA). Third, the enzyme 1-acyl-sn-glycerol-3-phosphate acyltransferase converts LPA into phosphatidic acid (PA or 1,2-diacyl-sn-glycerol 3-phosphate) by esterifying an acyl-group to the sn-2 position of the glycerol backbone. PA is then transferred to the inner mitochondrial membrane to continue cardiolipin synthesis. Fourth, magnesium-dependent phosphatidate cytidylyltransferase catalyzes the conversion of PA into CDP-diacylglycerol. Fifth, CDP-diacylglycerol--glycerol-3-phosphate 3-phosphatidyltransferase synthesizes phosphatidylglycerophosphate (PGP). Sixth, phosphatidylglycerophosphatase and protein-tyrosine phosphatase dephosphorylates PGP to form phosphatidylglycerol (PG). Last, cardiolipin synthase catalyzes the synthesis of cardiolipin by transferring a phosphatidyl group from a second CDP-diacylglycerol to PG. It requires a divalent metal cation cofactor.

References:
PMID 16678169, PMID 21173190, PMID 22409430, PMID 16460752, PMID 24549054, PMID 7772607, PMID 14702039, PMID 17974005